Calvin-Benson cycle in Sinorhizobium meliloti 1021
Subsystem of Sinorhizobium_meliloti_1021_SEED_model (yw595/SEED), a genome-scale metabolic model of Sinorhizobium meliloti 1021. It holds 3 reactions and 6 genes.

reaction | equation | compartment | EC | gene rule | PMID
Sedoheptulose 1,7-bisphosphate D-glyceraldehyde-3-phosphate-lyase | Sedoheptulose 1,7-bisphosphate ⇌ Glycerone-phosphate + D-Erythrose4-phosphate | cytosol | 4.1.2.13 | (peg.4061) or (peg.4827) or (peg.5493) | -
ATP:D-ribulose-5-phosphate 1-phosphotransferase | ATP + D-Ribulose5-phosphate ⇌ ADP + D-Ribulose 1,5-bisphosphate | cytosol | 2.7.1.19 | peg.4829 | -
D-Ribulose 1,5-bisphosphate carboxy-lyase (dimerizing) | H2O + CO2 + D-Ribulose 1,5-bisphosphate ⇌ 2 H+ + 2 3-Phosphoglycerate | cytosol | 4.1.1.39 | peg.4825 and peg.4826 | -

Genes: peg.4825, peg.4826, peg.4061, peg.4827, peg.5493, peg.4829